Model Exported from COBRA Toolbox (hongzhonglu/yeast_GEM_multi_omics_analysis): Amino sugar and nucleotide sugar metabolism
Organism: Saccharomyces cerevisiae S288C
6 reactions and 7 genes.

1. chitin synthase
   UDP-N-acetyl-alpha-D-glucosamine -> chitin + H+ + UDP  (cytoplasm)
   Genes: CHS3 or CHS2 or CHS1

2. phosphoacetylglucosamine mutase
   N-acetyl-D-glucosamine 6-phosphate <-> N-acetyl-alpha-D-glucosamine 1-phosphate  (cytoplasm)
   Genes: PCM1

3. phosphoglucosamine mutase
   alpha-D-glucosamine 1-phosphate <-> alpha-D-glucosamine 6-phosphate  (cytoplasm)
   Genes: PCM1

4. glucosamine-6-phosphate deaminase
   alpha-D-glucosamine 6-phosphate + H2O -> ammonium + D-fructose 6-phosphate  (cytoplasm)

5. NADH:ferricytochrome-b5 oxidoreductase
   NADH + 2 Ferricytochrome b5 <-> H+ + NAD + 2 Ferrocytochrome b5  (cytoplasm)
   Genes: CBR1 or PGA3
   Note: added after new annotation (PR #142)

6. NADH-cytochrome b5 reductase 1 (EC 1.6.2.2) (Microsomal cytochrome b reductase) (P35)
   NADH + 2 Ferricytochrome b5 <-> H+ + NAD + 2 Ferrocytochrome b5  (cytoplasm)
   Genes: CBR1 or MCR1 or PGA3
   Note: added after new annotation (PR #142)

Genes: CHS3, CHS2, CHS1, PCM1, CBR1, PGA3, MCR1